# Cardiolipin Biosynthesis CL(15:0/a-15:0/21:0/i-21:0) (SMP0300448)

Organism: Mus musculus
Category: Metabolite Pathway / Metabolic

## Reactions among these elements
1. Dihydroxyacetone phosphate + NADH => Glycerol 3-phosphate + NAD; enzyme: Glycerol-3-phosphate dehydrogenase [NAD(+)], cytoplasmic (Gpd1)
2. CDP-DG(15:0/15:0) + Glycerol 3-phosphate => PGP(15:0/15:0) + Cytidine monophosphate; enzyme: CDP-diacylglycerol--glycerol-3-phosphate 3-phosphatidyltransferase, mitochondrial

## Proteins
Glycerol-3-phosphate dehydrogenase [NAD(+)], cytoplasmic (Gpd1, P13707); Glycerol-3-phosphate dehydrogenase [NAD(+)], cytoplasmic (Gpd1, Q5DTS5); 1-Acyl-sn-glycerol-3-phosphate acyltransferase epsilon (Agpat5, Q9D1E8); 1-acyl-sn-glycerol-3-phosphate acyltransferase epsilon (Agpat5, Q8CGN6); Phosphatidate cytidylyltransferase 2 (Cds2, Q99L43); Phosphatidate cytidylyltransferase 2 (Cds2, Q6NSU1); CDP-diacylglycerol--glycerol-3-phosphate 3-phosphatidyltransferase, mitochondrial (Pgs1, Q8BHF7); CDP-diacylglycerol--glycerol-3-phosphate 3-phosphatidyltransferase, mitochondrial (Pgs1, Q8R4R7); Phosphatidylglycerophosphatase and protein-tyrosine phosphatase 1 (Ptpmt1, Q66GT5); Phosphatidylglycerophosphatase and protein-tyrosine phosphatase 1 (Ptpmt1, Q9D622); Glycerol-3-phosphate acyltransferase; Cardiolipin synthase

## Genes in the diagram
Gpam, Crls1

## Metabolites
CDP-DG(15:0/15:0); Coenzyme A; Cytidine monophosphate; Cytidine triphosphate; Dihydroxyacetone phosphate; Glycerol 3-phosphate; Hydrogen Ion; LysoPA(15:0/0:0); NAD; NADH; Oleoyl-CoA; PA(15:0/15:0); PG(16:0/16:0); PGP(15:0/15:0); Phosphate; Pyrophosphate; Tetradecanoyl-CoA ; Water

## Summary
Cardiolipin (CL) is an important component of the inner mitochondrial membrane where it constitutes about 20% of the total lipid composition. It is essential for the optimal function of numerous enzymes that are involved in mitochondrial energy metabolism (Wikipedia). Cardiolipin biosynthesis occurs mainly in the mitochondria, but there also exists an alternative synthesis route for CDP-diacylglycerol that takes place in the endoplasmic reticulum. This second route may supplement this pathway. All membrane-localized enzymes are coloured dark green in the image. First, dihydroxyacetone phosphate (or glycerone phosphate) from glycolysis is used by the cytosolic enzyme glycerol-3-phosphate dehydrogenase [NAD(+)] to synthesize sn-glycerol 3-phosphate. Second, the mitochondrial outer membrane enzyme glycerol-3-phosphate acyltransferase esterifies an acyl-group to the sn-1 position of sn-glycerol 3-phosphate to form 1-acyl-sn-glycerol 3-phosphate (lysophosphatidic acid or LPA). Third, the enzyme 1-acyl-sn-glycerol-3-phosphate acyltransferase converts LPA into phosphatidic acid (PA or 1,2-diacyl-sn-glycerol 3-phosphate) by esterifying an acyl-group to the sn-2 position of the glycerol backbone. PA is then transferred to the inner mitochondrial membrane to continue cardiolipin synthesis. Fourth, magnesium-dependent phosphatidate cytidylyltransferase catalyzes the conversion of PA into CDP-diacylglycerol. Fifth, CDP-diacylglycerol--glycerol-3-phosphate 3-phosphatidyltransferase synthesizes phosphatidylglycerophosphate (PGP). Sixth, phosphatidylglycerophosphatase and protein-tyrosine phosphatase dephosphorylates PGP to form phosphatidylglycerol (PG). Last, cardiolipin synthase catalyzes the synthesis of cardiolipin by transferring a phosphatidyl group from a second CDP-diacylglycerol to PG. It requires a divalent metal cation cofactor.

## References
PMID 3027100, PMID 3755721, PMID 3015943, PMID 1721057, PMID 16682971, PMID 16141072